NAD biosynthesis from 2-amino-3-carboxymuconate semialdehyde in an organism or community that the file does not name
Subsystem of Leptolyngbya_sp.O-77 (paromita98/RECONSTRUCTION-OF-GENOME-SCALE-METABOLIC-MODEL), a genome-scale metabolic model of an organism or community that the file does not name. It holds 5 reactions and 2 genes.

1. ATP:nicotinamide-nucleotide adenylyltransferase (rxn00105_c0), EC 2.7.7.18
   ATP + Nicotinamide ribonucleotide <-> PPi + NAD  (cytosol)

2. Nicotinate-nucleotide:pyrophosphate phosphoribosyltransferase (carboxylating) (rxn02402_c0), EC 2.4.2.19
   H+ + PRPP + Quinolinate -> PPi + CO2 + Nicotinate ribonucleotide  (cytosol)
   Genes: NZ_AP017367_1_669687_668854

3. ATP:nicotinamide-nucleotide adenylyltransferase (rxn02155_c0), EC 2.7.7.18
   ATP + Nicotinate ribonucleotide <-> PPi + Deamido-NAD  (cytosol)

4. deamido-NAD+:ammonia ligase (AMP-forming) (rxn00138_c0), EC 6.3.5.1
   NH3 + ATP + Deamido-NAD -> PPi + 2 H+ + NAD + AMP  (cytosol)
   Genes: NZ_AP017367_1_2982572_2984302

5. Deamido-NAD+:L-glutamine amido-ligase (AMP-forming) (rxn00190_c0), EC 6.3.5.1
   H2O + ATP + L-Glutamine + Deamido-NAD -> PPi + 2 H+ + NAD + L-Glutamate + AMP  (cytosol)
   Genes: NZ_AP017367_1_2982572_2984302

Genes: NZ_AP017367_1_2982572_2984302, NZ_AP017367_1_669687_668854